Metabolic pathways - Paraburkholderia caribensis (part 2 of 11)
KEGG pathway bcai01100
Organism: Paraburkholderia caribensis (Prokaryotes > Bacteria > Betaproteobacteria > Paraburkholderia)
Projected from a reference pathway through KEGG orthologs, so not all of it need apply to this organism.

De novo purine biosynthesis, PRPP + glutamine => IMP (module M00048, complete in this genome):
(2) 5-Phosphoribosylamine <=> 5'-Phosphoribosylglycinamide. ATP + 5-Phosphoribosylamine + Glycine <=> ADP + Orthophosphate + 5'-Phosphoribosylglycinamide (R04144, EC 6.3.4.13). Catalysed by phosphoribosylamine---glycine ligase: K788_0006652.
(3) 5'-Phosphoribosylglycinamide <=> 5'-Phosphoribosyl-N-formylglycinamide. 10-Formyltetrahydrofolate + 5'-Phosphoribosylglycinamide <=> Tetrahydrofolate + 5'-Phosphoribosyl-N-formylglycinamide (R04325, EC 2.1.2.2). Catalysed by phosphoribosylglycinamide formyltransferase 1: K788_0005883. Alternatively: Formate + ATP + 5'-Phosphoribosylglycinamide <=> ADP + Orthophosphate + 5'-Phosphoribosyl-N-formylglycinamide (R06974, EC 6.3.1.21). Catalysed by phosphoribosylglycinamide formyltransferase 2: K788_0006630.
(4) 5'-Phosphoribosyl-N-formylglycinamide <=> 2-(Formamido)-N1-(5'-phosphoribosyl)acetamidine. ATP + 5'-Phosphoribosyl-N-formylglycinamide + L-Glutamine + H2O <=> ADP + Orthophosphate + 2-(Formamido)-N1-(5'-phosphoribosyl)acetamidine + L-Glutamate (R04463, EC 6.3.5.3). Catalysed by phosphoribosylformylglycinamidine synthase: K788_0004441.
(5) 2-(Formamido)-N1-(5'-phosphoribosyl)acetamidine <=> Aminoimidazole ribotide. ATP + 2-(Formamido)-N1-(5'-phosphoribosyl)acetamidine <=> ADP + Orthophosphate + Aminoimidazole ribotide (R04208, EC 6.3.3.1). Catalysed by phosphoribosylformylglycinamidine cyclo-ligase: K788_0004872.
(6) Aminoimidazole ribotide <=> 5-Carboxyamino-1-(5-phospho-D-ribosyl)imidazole. ATP + Aminoimidazole ribotide + HCO3- <=> ADP + Orthophosphate + 5-Carboxyamino-1-(5-phospho-D-ribosyl)imidazole (R07404, EC 6.3.4.18). Catalysed by 5-(carboxyamino)imidazole ribonucleotide synthase: K788_0006727.
(7) 5-Carboxyamino-1-(5-phospho-D-ribosyl)imidazole <=> 1-(5-Phospho-D-ribosyl)-5-amino-4-imidazolecarboxylate (R07405, EC 5.4.99.18). Catalysed by 5-(carboxyamino)imidazole ribonucleotide mutase: K788_0006728.
(8) 1-(5-Phospho-D-ribosyl)-5-amino-4-imidazolecarboxylate <=> 1-(5'-Phosphoribosyl)-5-amino-4-(N-succinocarboxamide)-imidazole. ATP + 1-(5-Phospho-D-ribosyl)-5-amino-4-imidazolecarboxylate + L-Aspartate <=> ADP + Orthophosphate + 1-(5'-Phosphoribosyl)-5-amino-4-(N-succinocarboxamide)-imidazole (R04591, EC 6.3.2.6). Catalysed by phosphoribosylaminoimidazole-succinocarboxamide synthase: K788_0006729.
(9) 1-(5'-Phosphoribosyl)-5-amino-4-(N-succinocarboxamide)-imidazole <=> 1-(5'-Phosphoribosyl)-5-amino-4-imidazolecarboxamide. 1-(5'-Phosphoribosyl)-5-amino-4-(N-succinocarboxamide)-imidazole <=> Fumarate + 1-(5'-Phosphoribosyl)-5-amino-4-imidazolecarboxamide (R04559, EC 4.3.2.2). Catalysed by adenylosuccinate lyase: K788_0004778.
(10) 1-(5'-Phosphoribosyl)-5-amino-4-imidazolecarboxamide <=> 1-(5'-Phosphoribosyl)-5-formamido-4-imidazolecarboxamide. 10-Formyltetrahydrofolate + 1-(5'-Phosphoribosyl)-5-amino-4-imidazolecarboxamide <=> Tetrahydrofolate + 1-(5'-Phosphoribosyl)-5-formamido-4-imidazolecarboxamide (R04560, EC 2.1.2.3). Catalysed by phosphoribosylaminoimidazolecarboxamide formyltransferase / IMP cyclohydrolase: K788_00024370.
(11) 1-(5'-Phosphoribosyl)-5-formamido-4-imidazolecarboxamide <=> IMP. IMP + H2O <=> 1-(5'-Phosphoribosyl)-5-formamido-4-imidazolecarboxamide (R01127, EC 3.5.4.10). Catalysed by phosphoribosylaminoimidazolecarboxamide formyltransferase / IMP cyclohydrolase: K788_00024370.

Pentose phosphate pathway (Pentose phosphate cycle) (module M00004, complete in this genome):
(1) beta-D-Glucose 6-phosphate <=> D-Glucono-1,5-lactone 6-phosphate. beta-D-Glucose 6-phosphate + NADP+ <=> D-Glucono-1,5-lactone 6-phosphate + NADPH + H+ (R02736, EC 1.1.1.363, 1.1.1.49). Catalysed by glucose-6-phosphate 1-dehydrogenase: K788_0008419, K788_0008481, K788_0008492. Alternatively: beta-D-Glucose 6-phosphate + NAD+ <=> D-Glucono-1,5-lactone 6-phosphate + NADH + H+ (R10907, EC 1.1.1.363). Catalysed by glucose-6-phosphate 1-dehydrogenase: K788_0008419, K788_0008481, K788_0008492.
(2) D-Glucono-1,5-lactone 6-phosphate <=> 6-Phospho-D-gluconate. D-Glucono-1,5-lactone 6-phosphate + H2O <=> 6-Phospho-D-gluconate (R02035, EC 3.1.1.31). Catalysed by 6-phosphogluconolactonase: K788_0008482; 6-phosphogluconolactonase: K788_0001948, K788_0006626, K788_0007456.
(3) 6-Phospho-D-gluconate <=> D-Ribulose 5-phosphate. 6-Phospho-D-gluconate + NADP+ <=> D-Ribulose 5-phosphate + CO2 + NADPH + H+ (R01528, EC 1.1.1.44). Catalysed by 6-phosphogluconate dehydrogenase: K788_0001723, K788_0005330. Alternatively: 6-Phospho-D-gluconate + NAD+ <=> D-Ribulose 5-phosphate + CO2 + NADH + H+ (R10221, EC 1.1.1.343). Catalysed by 6-phosphogluconate dehydrogenase: K788_0001723, K788_0005330.
(4) D-Ribulose 5-phosphate <=> D-Xylulose 5-phosphate. Reaction R01529 (K788_0002671), as in step 13 of module M00165.
(5) From the product of step 3: D-Ribulose 5-phosphate <=> D-Ribose 5-phosphate. Reaction R01056 (K788_0002449), as in step 12 of module M00165.
(6) D-Ribose 5-phosphate + D-Xylulose 5-phosphate <=> Sedoheptulose 7-phosphate + D-Glyceraldehyde 3-phosphate. Reaction R01641 (K788_0002125, K788_0002126, K788_0006894), as in step 11 of module M00165.
(7) Sedoheptulose 7-phosphate + D-Glyceraldehyde 3-phosphate <=> D-Erythrose 4-phosphate + D-Fructose 6-phosphate. Reaction R08575 (K788_0006610), as in step 9 of module M00165.
(8) D-Erythrose 4-phosphate + D-Xylulose 5-phosphate <=> D-Fructose 6-phosphate + D-Glyceraldehyde 3-phosphate. Reaction R01067 (K788_0002125, K788_0002126, K788_0006894), as in step 7 of module M00165.
(9) D-Fructose 6-phosphate <=> alpha-D-Glucose 6-phosphate. alpha-D-Glucose 6-phosphate <=> D-Fructose 6-phosphate (R13199, EC 5.3.1.9). Catalysed by glucose-6-phosphate isomerase: K788_0004437.
(10) alpha-D-Glucose 6-phosphate <=> beta-D-Glucose 6-phosphate (R02739, EC 5.3.1.9). Catalysed by glucose-6-phosphate isomerase: K788_0004437.

Valine/isoleucine biosynthesis, pyruvate => valine / 2-oxobutanoate => isoleucine (module M00019, complete in this genome):
(1) Pyruvate <=> (S)-2-Acetolactate. (S)-2-Acetolactate + CO2 <=> 2 Pyruvate (R00226, EC 2.2.1.6). Catalysed by acetolactate synthase I/II/III large subunit: K788_0000826, K788_0001350, K788_0003638, K788_0006003, K788_0006032, K788_0006047, K788_0006633, K788_0008163; acetolactate synthase I/III small subunit: K788_0008164.
(2) (S)-2-Acetolactate <=> 3-Hydroxy-3-methyl-2-oxobutanoic acid (R05071, EC 1.1.1.86). Catalysed by ketol-acid reductoisomerase: K788_0008165.
(3) 3-Hydroxy-3-methyl-2-oxobutanoic acid => (R)-2,3-Dihydroxy-3-methylbutanoate. (R)-2,3-Dihydroxy-3-methylbutanoate + NADP+ <=> 3-Hydroxy-3-methyl-2-oxobutanoic acid + NADPH + H+ (R04440, EC 1.1.1.86). Catalysed by ketol-acid reductoisomerase: K788_0008165.
- Alternative to steps 2-3: (S)-2-Acetolactate => (R)-2,3-Dihydroxy-3-methylbutanoate. (R)-2,3-Dihydroxy-3-methylbutanoate + NADP+ <=> (S)-2-Acetolactate + NADPH + H+ (R04439, EC 1.1.1.86). Catalysed by ketol-acid reductoisomerase: K788_0008165.
(4) (R)-2,3-Dihydroxy-3-methylbutanoate <=> 3-Methyl-2-oxobutanoic acid. (R)-2,3-Dihydroxy-3-methylbutanoate <=> 3-Methyl-2-oxobutanoic acid + H2O (R04441, EC 4.2.1.9). Catalysed by dihydroxy-acid dehydratase: K788_0008055, K788_0008263.
(5) 3-Methyl-2-oxobutanoic acid <=> L-Valine. L-Valine + 2-Oxoglutarate <=> 3-Methyl-2-oxobutanoic acid + L-Glutamate (R01214, EC 2.6.1.42). Catalysed by branched-chain amino acid aminotransferase: K788_0006735.
(6) New starting compound: 2-Oxobutanoate <=> (S)-2-Aceto-2-hydroxybutanoate. Pyruvate + 2-Oxobutanoate <=> (S)-2-Aceto-2-hydroxybutanoate + CO2 (R08648, EC 2.2.1.6). Catalysed by acetolactate synthase I/II/III large subunit: K788_0000826, K788_0001350, K788_0003638, K788_0006003, K788_0006032, K788_0006047, K788_0006633, K788_0008163; acetolactate synthase I/III small subunit: K788_0008164.
(7) (S)-2-Aceto-2-hydroxybutanoate <=> (R)-3-Hydroxy-3-methyl-2-oxopentanoate (R05069, EC 1.1.1.86). Catalysed by ketol-acid reductoisomerase: K788_0008165.
(8) (R)-3-Hydroxy-3-methyl-2-oxopentanoate => (R)-2,3-Dihydroxy-3-methylpentanoate. (R)-2,3-Dihydroxy-3-methylpentanoate + NADP+ <=> (R)-3-Hydroxy-3-methyl-2-oxopentanoate + NADPH + H+ (R05068, EC 1.1.1.86). Catalysed by ketol-acid reductoisomerase: K788_0008165.
(9) (R)-2,3-Dihydroxy-3-methylpentanoate <=> (S)-3-Methyl-2-oxopentanoic acid. (R)-2,3-Dihydroxy-3-methylpentanoate <=> (S)-3-Methyl-2-oxopentanoic acid + H2O (R05070, EC 4.2.1.9). Catalysed by dihydroxy-acid dehydratase: K788_0008055, K788_0008263.
(10) (S)-3-Methyl-2-oxopentanoic acid <=> L-Isoleucine. L-Isoleucine + 2-Oxoglutarate <=> (S)-3-Methyl-2-oxopentanoic acid + L-Glutamate (R02199, EC 2.6.1.42). Catalysed by branched-chain amino acid aminotransferase: K788_0006735.

Heme biosynthesis, plants and bacteria, glutamate => heme (module M00121, complete in this genome):
(1) L-Glutamate <=> L-Glutamyl-tRNA(Glu). tRNA(Glu) + L-Glutamate + ATP <=> L-Glutamyl-tRNA(Glu) + Diphosphate + AMP (R05578, EC 6.1.1.17). Catalysed by glutamyl-tRNA synthetase: K788_0003730.
(2) L-Glutamyl-tRNA(Glu) <=> (S)-4-Amino-5-oxopentanoate. L-Glutamyl-tRNA(Glu) + NADPH + H+ <=> (S)-4-Amino-5-oxopentanoate + tRNA(Glu) + NADP+ (R04109, EC 1.2.1.70). Catalysed by glutamyl-tRNA reductase: K788_0002646.
(3) (S)-4-Amino-5-oxopentanoate <=> 5-Aminolevulinate. 5-Aminolevulinate <=> (S)-4-Amino-5-oxopentanoate (R02272, EC 5.4.3.8). Catalysed by glutamate-1-semialdehyde 2,1-aminomutase: K788_0005830.
(4) 5-Aminolevulinate <=> Porphobilinogen. 2 5-Aminolevulinate <=> Porphobilinogen + 2 H2O (R00036, EC 4.2.1.24). Catalysed by porphobilinogen synthase: K788_0007748.
(5) Porphobilinogen <=> Hydroxymethylbilane. 4 Porphobilinogen + H2O <=> Hydroxymethylbilane + 4 Ammonia (R00084, EC 2.5.1.61). Catalysed by hydroxymethylbilane synthase: K788_0008098.
(6) Hydroxymethylbilane <=> Uroporphyrinogen III. Hydroxymethylbilane <=> Uroporphyrinogen III + H2O (R03165, EC 4.2.1.75). Catalysed by uroporphyrinogen III methyltransferase / synthase: K788_0008099.
(7) Uroporphyrinogen III <=> Coproporphyrinogen III. Uroporphyrinogen III <=> Coproporphyrinogen III + 4 CO2 (R03197, EC 4.1.1.37). Catalysed by uroporphyrinogen decarboxylase: K788_0003631.
(8) Coproporphyrinogen III <=> Protoporphyrinogen IX. Coproporphyrinogen III + Oxygen <=> Protoporphyrinogen IX + 2 CO2 + 2 H2O (R03220, EC 1.3.3.3). Catalysed by coproporphyrinogen III oxidase: K788_0006651. Alternatively: Coproporphyrinogen III + 2 S-Adenosyl-L-methionine <=> Protoporphyrinogen IX + 2 CO2 + 2 L-Methionine + 2 5'-Deoxyadenosine (R06895, EC 1.3.98.3). Catalysed by oxygen-independent coproporphyrinogen III oxidase: K788_0005850.
(9) Protoporphyrinogen IX <=> Protoporphyrin. Protoporphyrinogen IX + 3 Acceptor <=> Protoporphyrin + 3 Reduced acceptor (R12605, EC 1.3.99.-). Catalysed by protoporphyrinogen IX oxidase: K788_0006910.
(10) Protoporphyrin <=> Heme. Protoporphyrin + Fe2+ <=> Heme + 2 H+ (R00310, EC 4.98.1.1). Catalysed by protoporphyrin/coproporphyrin ferrochelatase: K788_0004857.

Lysine biosynthesis, succinyl-DAP pathway, aspartate => lysine (module M00016, complete in this genome):
(1) L-Aspartate <=> 4-Phospho-L-aspartate. ATP + L-Aspartate <=> ADP + 4-Phospho-L-aspartate (R00480, EC 2.7.2.4). Catalysed by aspartate kinase: K788_0003720, K788_0005648.
(2) 4-Phospho-L-aspartate <=> L-Aspartate 4-semialdehyde. L-Aspartate 4-semialdehyde + Orthophosphate + NADP+ <=> 4-Phospho-L-aspartate + NADPH + H+ (R02291, EC 1.2.1.11). Catalysed by aspartate-semialdehyde dehydrogenase: K788_0000962, K788_0005650.
(3) L-Aspartate 4-semialdehyde <=> (2S,4S)-4-Hydroxy-2,3,4,5-tetrahydrodipicolinate. L-Aspartate 4-semialdehyde + Pyruvate <=> (2S,4S)-4-Hydroxy-2,3,4,5-tetrahydrodipicolinate + H2O (R10147, EC 4.3.3.7). Catalysed by 4-hydroxy-tetrahydrodipicolinate synthase: K788_0000604, K788_0002075, K788_00036745, K788_0005986, K788_0007057, K788_0007513.
(4) (2S,4S)-4-Hydroxy-2,3,4,5-tetrahydrodipicolinate <=> 2,3,4,5-Tetrahydrodipicolinate. 2,3,4,5-Tetrahydrodipicolinate + NAD+ + H2O <=> (2S,4S)-4-Hydroxy-2,3,4,5-tetrahydrodipicolinate + NADH + H+ (R04198, EC 1.17.1.8). Catalysed by 4-hydroxy-tetrahydrodipicolinate reductase: K788_0006902. Alternatively: 2,3,4,5-Tetrahydrodipicolinate + NADP+ + H2O <=> (2S,4S)-4-Hydroxy-2,3,4,5-tetrahydrodipicolinate + NADPH + H+ (R04199, EC 1.17.1.8). Catalysed by 4-hydroxy-tetrahydrodipicolinate reductase: K788_0006902.
(5) 2,3,4,5-Tetrahydrodipicolinate <=> N-Succinyl-2-L-amino-6-oxoheptanedioate. Succinyl-CoA + 2,3,4,5-Tetrahydrodipicolinate + H2O <=> CoA + N-Succinyl-2-L-amino-6-oxoheptanedioate (R04365, EC 2.3.1.117). Catalysed by 2,3,4,5-tetrahydropyridine-2,6-dicarboxylate N-succinyltransferase: K788_0003763.
(6) N-Succinyl-2-L-amino-6-oxoheptanedioate <=> N-Succinyl-LL-2,6-diaminoheptanedioate. N-Succinyl-LL-2,6-diaminoheptanedioate + 2-Oxoglutarate <=> N-Succinyl-2-L-amino-6-oxoheptanedioate + L-Glutamate (R04475, EC 2.6.1.17). Catalysed by acetylornithine/N-succinyldiaminopimelate aminotransferase: K788_0005864; N-succinyldiaminopimelate aminotransferase: K788_0003764.
(7) N-Succinyl-LL-2,6-diaminoheptanedioate <=> LL-2,6-Diaminoheptanedioate. N-Succinyl-LL-2,6-diaminoheptanedioate + H2O <=> Succinate + LL-2,6-Diaminoheptanedioate (R02734, EC 3.5.1.18). Catalysed by succinyl-diaminopimelate desuccinylase: K788_00019250, K788_0004409.
(8) LL-2,6-Diaminoheptanedioate <=> meso-2,6-Diaminoheptanedioate (R02735, EC 5.1.1.7). Catalysed by diaminopimelate epimerase: K788_0003465.
(9) meso-2,6-Diaminoheptanedioate <=> L-Lysine. meso-2,6-Diaminoheptanedioate <=> L-Lysine + CO2 (R00451, EC 4.1.1.20). Catalysed by diaminopimelate decarboxylase: K788_0007756.

Cobalamin biosynthesis, cobyrinate a,c-diamide => cobalamin (module M00122, complete in this genome):
(1) Cob(II)yrinate a,c diamide <=> Adenosyl cobyrinate a,c diamide. 2 ATP + 2 Cob(II)yrinate a,c diamide + [Reduced NADPH---hemoprotein reductase] <=> 2 Triphosphate + 2 Adenosyl cobyrinate a,c diamide + [Oxidized NADPH---hemoprotein reductase] (R12184, EC 2.5.1.17). Catalysed by cob(I)alamin adenosyltransferase: K788_0004844; cob(I)alamin adenosyltransferase: K788_0002792.
(2) Adenosyl cobyrinate a,c diamide <=> Adenosyl cobyrinate hexaamide. Adenosyl cobyrinate a,c diamide + 4 L-Glutamine + 4 ATP + 4 H2O <=> Adenosyl cobyrinate hexaamide + 4 L-Glutamate + 4 Orthophosphate + 4 ADP (R05225, EC 6.3.5.10). Catalysed by adenosylcobyric acid synthase: K788_00040485.
(3) Adenosyl cobyrinate hexaamide <=> Adenosyl cobinamide. ATP + Adenosyl cobyrinate hexaamide + (R)-1-Aminopropan-2-ol <=> ADP + Orthophosphate + Adenosyl cobinamide (R07302, EC 6.3.1.10). Catalysed by cobalamin biosynthesis protein CobC: K788_0008070; adenosylcobinamide-phosphate synthase: K788_0003411, K788_0008071.
(4) Adenosyl cobinamide <=> Adenosyl cobinamide phosphate. Adenosyl cobinamide + ATP <=> Adenosyl cobinamide phosphate + ADP (R05221, EC 2.7.1.156). Catalysed by adenosylcobinamide kinase / adenosylcobinamide-phosphate guanylyltransferase: K788_00040480. Alternatively: Adenosyl cobinamide + GTP <=> Adenosyl cobinamide phosphate + GDP (R06558, EC 2.7.1.156). Catalysed by adenosylcobinamide kinase / adenosylcobinamide-phosphate guanylyltransferase: K788_00040480.
- Alternative to steps 3-4: Adenosyl cobyrinate hexaamide <=> Adenosyl cobinamide phosphate. Adenosyl cobyrinate hexaamide + D-1-Aminopropan-2-ol O-phosphate + ATP <=> Adenosyl cobinamide phosphate + ADP + Orthophosphate (R06529, EC 6.3.1.10). Catalysed by cobalamin biosynthesis protein CobC: K788_0008070; adenosylcobinamide-phosphate synthase: K788_0003411, K788_0008071.
(5) Adenosyl cobinamide phosphate <=> Adenosine-GDP-cobinamide. Adenosyl cobinamide phosphate + GTP <=> Adenosine-GDP-cobinamide + Diphosphate (R05222, EC 2.7.7.62). Catalysed by adenosylcobinamide kinase / adenosylcobinamide-phosphate guanylyltransferase: K788_00040480.
(6) New starting compound: Dimethylbenzimidazole <=> N1-(5-Phospho-alpha-D-ribosyl)-5,6-dimethylbenzimidazole. Nicotinate D-ribonucleotide + Dimethylbenzimidazole <=> Nicotinate + N1-(5-Phospho-alpha-D-ribosyl)-5,6-dimethylbenzimidazole + H+ (R04148, EC 2.4.2.21). Catalysed by nicotinate-nucleotide--dimethylbenzimidazole phosphoribosyltransferase: K788_0008066.
(7) N1-(5-Phospho-alpha-D-ribosyl)-5,6-dimethylbenzimidazole <=> alpha-Ribazole. N1-(5-Phospho-alpha-D-ribosyl)-5,6-dimethylbenzimidazole + H2O <=> alpha-Ribazole + Orthophosphate (R04594, EC 3.1.3.73). Catalysed by alpha-ribazole phosphatase: K788_0008068.
(8) Adenosine-GDP-cobinamide + alpha-Ribazole <=> Cobamide coenzyme. Cobamide coenzyme + GMP <=> Adenosine-GDP-cobinamide + alpha-Ribazole (R05223, EC 2.7.8.26). Catalysed by adenosylcobinamide-GDP ribazoletransferase: K788_0008067.

Histidine biosynthesis, PRPP => histidine (module M00026, complete in this genome):
(1) 5-Phospho-alpha-D-ribose 1-diphosphate <=> 1-(5-Phospho-D-ribosyl)-ATP. 1-(5-Phospho-D-ribosyl)-ATP + Diphosphate <=> ATP + 5-Phospho-alpha-D-ribose 1-diphosphate (R01071, EC 2.4.2.17). Catalysed by ATP phosphoribosyltransferase: K788_0002602; ATP phosphoribosyltransferase regulatory subunit: K788_0007531.
(2) 1-(5-Phospho-D-ribosyl)-ATP <=> Phosphoribosyl-AMP. 1-(5-Phospho-D-ribosyl)-ATP + H2O <=> Phosphoribosyl-AMP + Diphosphate (R04035, EC 3.6.1.31). Catalysed by phosphoribosyl-ATP pyrophosphohydrolase: K788_0002610.
(3) Phosphoribosyl-AMP <=> 5-(5-Phospho-D-ribosylaminoformimino)-1-(5-phosphoribosyl)-imidazole-4-carboxamide. Phosphoribosyl-AMP + H2O <=> 5-(5-Phospho-D-ribosylaminoformimino)-1-(5-phosphoribosyl)-imidazole-4-carboxamide (R04037, EC 3.5.4.19). Catalysed by phosphoribosyl-AMP cyclohydrolase: K788_00013555.
(4) 5-(5-Phospho-D-ribosylaminoformimino)-1-(5-phosphoribosyl)-imidazole-4-carboxamide <=> N-(5'-Phospho-D-1'-ribulosylformimino)-5-amino-1-(5''-phospho-D-ribosyl)-4-imidazolecarboxamide (R04640, EC 5.3.1.16). Catalysed by phosphoribosylformimino-5-aminoimidazole carboxamide ribotide isomerase: K788_0002608, K788_0007400.
(5) N-(5'-Phospho-D-1'-ribulosylformimino)-5-amino-1-(5''-phospho-D-ribosyl)-4-imidazolecarboxamide <=> D-erythro-1-(Imidazol-4-yl)glycerol 3-phosphate. N-(5'-Phospho-D-1'-ribulosylformimino)-5-amino-1-(5''-phospho-D-ribosyl)-4-imidazolecarboxamide + L-Glutamine <=> D-erythro-1-(Imidazol-4-yl)glycerol 3-phosphate + 1-(5'-Phosphoribosyl)-5-amino-4-imidazolecarboxamide + L-Glutamate (R04558, EC 4.3.2.10). Catalysed by imidazole glycerol-phosphate synthase subunit HisF: K788_00013550; imidazole glycerol-phosphate synthase subunit HisH: K788_0002607.
(6) D-erythro-1-(Imidazol-4-yl)glycerol 3-phosphate <=> 3-(Imidazol-4-yl)-2-oxopropyl phosphate. D-erythro-1-(Imidazol-4-yl)glycerol 3-phosphate <=> 3-(Imidazol-4-yl)-2-oxopropyl phosphate + H2O (R03457, EC 4.2.1.19). Catalysed by imidazoleglycerol-phosphate dehydratase: K788_0002605.
(7) 3-(Imidazol-4-yl)-2-oxopropyl phosphate <=> L-Histidinol phosphate. L-Histidinol phosphate + 2-Oxoglutarate <=> 3-(Imidazol-4-yl)-2-oxopropyl phosphate + L-Glutamate (R03243, EC 2.6.1.9). Catalysed by histidinol-phosphate aminotransferase: K788_0002604, K788_0003379, K788_0004025.
(8) L-Histidinol phosphate <=> L-Histidinol. Reaction R03013. No gene is listed for this step.
(9) L-Histidinol <=> L-Histidinal. L-Histidinol + NAD+ <=> L-Histidinal + NADH + H+ (R03012, EC 1.1.1.23). Catalysed by histidinol dehydrogenase: K788_0002603.
(10) L-Histidinal <=> L-Histidine. L-Histidinal + H2O + NAD+ <=> L-Histidine + NADH + H+ (R01163, EC 1.1.1.23). Catalysed by histidinol dehydrogenase: K788_0002603.

Leucine degradation, leucine => acetoacetate + acetyl-CoA (module M00036, complete in this genome):
(1) L-Leucine <=> 4-Methyl-2-oxopentanoate. L-Leucine + 2-Oxoglutarate <=> 4-Methyl-2-oxopentanoate + L-Glutamate (R01090, EC 2.6.1.42). Catalysed by branched-chain amino acid aminotransferase: K788_0006735.
(2) 4-Methyl-2-oxopentanoate + Enzyme N6-(lipoyl)lysine => [Dihydrolipoyllysine-residue (2-methylpropanoyl)transferase] S-(3-methylbutanoyl)dihydrolipoyllysine. 4-Methyl-2-oxopentanoate + Thiamin diphosphate <=> 3-Methyl-1-hydroxybutyl-ThPP + CO2 (R07601, EC 1.2.4.4). Catalysed by 2-oxoisovalerate dehydrogenase E1 component subunit alpha: K788_0004299; 2-oxoisovalerate dehydrogenase E1 component subunit beta: K788_0004300. Then: 3-Methyl-1-hydroxybutyl-ThPP + Enzyme N6-(lipoyl)lysine <=> [Dihydrolipoyllysine-residue (2-methylpropanoyl)transferase] S-(3-methylbutanoyl)dihydrolipoyllysine + Thiamin diphosphate (R07602, EC 1.2.4.4). Catalysed by 2-oxoisovalerate dehydrogenase E1 component subunit alpha: K788_0004299; 2-oxoisovalerate dehydrogenase E1 component subunit beta: K788_0004300.
(3) [Dihydrolipoyllysine-residue (2-methylpropanoyl)transferase] S-(3-methylbutanoyl)dihydrolipoyllysine <=> 3-Methylbutanoyl-CoA + Enzyme N6-(dihydrolipoyl)lysine. 3-Methylbutanoyl-CoA + Enzyme N6-(dihydrolipoyl)lysine <=> CoA + [Dihydrolipoyllysine-residue (2-methylpropanoyl)transferase] S-(3-methylbutanoyl)dihydrolipoyllysine (R04097, EC 2.3.1.168). Catalysed by 2-oxoisovalerate dehydrogenase E2 component (dihydrolipoyl transacylase): K788_0004301.
(4) Enzyme N6-(dihydrolipoyl)lysine <=> Enzyme N6-(lipoyl)lysine. Reaction R07618 (K788_0002417, K788_0002812, K788_0007470), as in step 6 of module M00009.
(5) From the product of step 3: 3-Methylbutanoyl-CoA <=> 3-Methylcrotonyl-CoA. 3-Methylbutanoyl-CoA + FAD <=> 3-Methylcrotonyl-CoA + FADH2 (R04095, EC 1.3.8.4, 1.3.8.7). Catalysed by acyl-CoA dehydrogenase: K788_0001055, K788_0001675, K788_0007648, K788_0008203, K788_0008307; isovaleryl-CoA dehydrogenase: K788_0004601.
(6) 3-Methylcrotonyl-CoA <=> 3-Methylglutaconyl-CoA. ATP + 3-Methylcrotonyl-CoA + HCO3- <=> ADP + Orthophosphate + 3-Methylglutaconyl-CoA (R04138, EC 6.4.1.4). Catalysed by 3-methylcrotonyl-CoA carboxylase alpha subunit: K788_0004598; 3-methylcrotonyl-CoA carboxylase beta subunit: K788_0004600.
(7) 3-Methylglutaconyl-CoA <=> (S)-3-Hydroxy-3-methylglutaryl-CoA. (S)-3-Hydroxy-3-methylglutaryl-CoA <=> 3-Methylglutaconyl-CoA + H2O (R02085, EC 4.2.1.18). Catalysed by methylglutaconyl-CoA hydratase: K788_0004245, K788_0004599.
(8) (S)-3-Hydroxy-3-methylglutaryl-CoA <=> Acetoacetate. (S)-3-Hydroxy-3-methylglutaryl-CoA <=> Acetyl-CoA + Acetoacetate (R01360, EC 4.1.3.4). Catalysed by hydroxymethylglutaryl-CoA lyase: K788_0000839, K788_0002116, K788_0004159, K788_0007895.

Gluconeogenesis, oxaloacetate => fructose-6P (module M00003, complete in this genome):
(1) Oxaloacetate <=> Phosphoenolpyruvate. GTP + Oxaloacetate <=> GDP + Phosphoenolpyruvate + CO2 (R00431, EC 4.1.1.32). Catalysed by phosphoenolpyruvate carboxykinase (GTP): K788_0003515. Alternatively: ITP + Oxaloacetate <=> IDP + Phosphoenolpyruvate + CO2 (R00726, EC 4.1.1.32). Catalysed by phosphoenolpyruvate carboxykinase (GTP): K788_0003515.
(2) Phosphoenolpyruvate <=> 2-Phospho-D-glycerate. 2-Phospho-D-glycerate <=> Phosphoenolpyruvate + H2O (R00658, EC 4.2.1.11). Catalysed by enolase 1/2/3: K788_0007502.
(3) 2-Phospho-D-glycerate <=> 3-Phospho-D-glycerate (R01518, EC 5.4.2.11). Catalysed by 2,3-bisphosphoglycerate-dependent phosphoglycerate mutase: K788_0004077; 2,3-bisphosphoglycerate-dependent phosphoglycerate mutase: K788_0004794.
(4) 3-Phospho-D-glycerate <=> 3-Phospho-D-glyceroyl phosphate. Reaction R01512 (K788_0006732), as in step 2 of module M00165.
(5) 3-Phospho-D-glyceroyl phosphate <=> D-Glyceraldehyde 3-phosphate. Reaction R01061 (K788_0006895), as in step 3 of module M00165.
(6) D-Glyceraldehyde 3-phosphate <=> Glycerone phosphate. Reaction R01015 (K788_0008178), as in step 4 of module M00165.
(7) Glycerone phosphate + D-Glyceraldehyde 3-phosphate <=> D-Fructose 1,6-bisphosphate. Reaction R01068 (K788_0004630, K788_0006730), as in step 5 of module M00165.
(8) D-Fructose 1,6-bisphosphate <=> D-Fructose 6-phosphate. Reaction R00762 (K788_0001551, K788_0007388, K788_0003316), as in step 6 of module M00165.

Ubiquinone biosynthesis, prokaryotes, chorismate (+ polyprenyl-PP) => ubiquinol (module M00117, complete in this genome):
(1) Chorismate <=> 4-Hydroxybenzoate. 4-Hydroxybenzoate + Pyruvate <=> Chorismate (R01302, EC 4.1.3.40). Catalysed by chorismate lyase: K788_0006602.
(2) 4-Hydroxybenzoate + all-trans-Polyprenyl diphosphate <=> 4-Hydroxy-3-polyprenylbenzoate. all-trans-Polyprenyl diphosphate + 4-Hydroxybenzoate <=> 4-Hydroxy-3-polyprenylbenzoate + Diphosphate (R05000, EC 2.5.1.39). Catalysed by 4-hydroxybenzoate polyprenyltransferase: K788_0004838.
(3) 4-Hydroxy-3-polyprenylbenzoate <=> 2-Polyprenylphenol. 2-Polyprenylphenol + CO2 <=> 4-Hydroxy-3-polyprenylbenzoate (R04985, EC 4.1.1.98). Catalysed by 4-hydroxy-3-polyprenylbenzoate decarboxylase: K788_0005837; flavin prenyltransferase: K788_0002642, K788_0007028, K788_0007093.
(4) 2-Polyprenylphenol <=> 2-Polyprenyl-6-hydroxyphenol. 2-Polyprenylphenol + NADPH + H+ + Oxygen <=> 2-Polyprenyl-6-hydroxyphenol + NADP+ + H2O (R08768, EC 1.14.13.240). Catalysed by 2-polyprenylphenol 6-hydroxylase: K788_0002661.
(5) 2-Polyprenyl-6-hydroxyphenol <=> 2-Polyprenyl-6-methoxyphenol. 2-Polyprenyl-6-hydroxyphenol + S-Adenosyl-L-methionine <=> 2-Polyprenyl-6-methoxyphenol + S-Adenosyl-L-homocysteine (R08769, EC 2.1.1.222). Catalysed by 2-polyprenyl-6-hydroxyphenyl methylase / 3-demethylubiquinone-9 3-methyltransferase: K788_0003372.
(6) 2-Polyprenyl-6-methoxyphenol <=> 2-Methoxy-6-all-trans-polyprenyl-1,4-benzoquinol. 2-Polyprenyl-6-methoxyphenol + Oxygen <=> 2-Methoxy-6-all-trans-polyprenyl-1,4-benzoquinol + H2O (R12658, EC 1.14.13.-). Catalysed by 2-octaprenyl-6-methoxyphenol hydroxylase: K788_0004802.
(7) 2-Methoxy-6-all-trans-polyprenyl-1,4-benzoquinol <=> 5-Methoxy-2-methyl-3-(all-trans-polyprenyl)benzene-1,4-diol. S-Adenosyl-L-methionine + 2-Methoxy-6-all-trans-polyprenyl-1,4-benzoquinol <=> S-Adenosyl-L-homocysteine + 5-Methoxy-2-methyl-3-(all-trans-polyprenyl)benzene-1,4-diol (R09737, EC 2.1.1.201). Catalysed by demethylmenaquinone methyltransferase / 2-methoxy-6-polyprenyl-1,4-benzoquinol methylase: K788_0008398.
(8) 5-Methoxy-2-methyl-3-(all-trans-polyprenyl)benzene-1,4-diol <=> 3-Demethylubiquinol. 5-Methoxy-2-methyl-3-(all-trans-polyprenyl)benzene-1,4-diol + Reduced acceptor + Oxygen <=> 3-Demethylubiquinol + Acceptor + H2O (R12067, EC 1.14.99.60). Catalysed by 3-demethoxyubiquinol 3-hydroxylase: K788_0006806.
(9) 3-Demethylubiquinol <=> Ubiquinol. S-Adenosyl-L-methionine + 3-Demethylubiquinol <=> S-Adenosyl-L-homocysteine + Ubiquinol (R12657, EC 2.1.1.64). Catalysed by 2-polyprenyl-6-hydroxyphenyl methylase / 3-demethylubiquinone-9 3-methyltransferase: K788_0003372.

Methylcitrate cycle (module M00982, complete in this genome):
(1) Oxaloacetate + Propanoyl-CoA <=> 2-Methylcitrate. 2-Methylcitrate + CoA <=> Propanoyl-CoA + Oxaloacetate + H2O (R00931, EC 2.3.3.5). Catalysed by 2-methylcitrate synthase: K788_0000946, K788_0005067.
(2) 2-Methylcitrate <=> 2-Methyl-trans-aconitate. 2-Methylcitrate <=> 2-Methyl-trans-aconitate + H2O (R11263, EC 4.2.1.117). Catalysed by 2-methylcitrate dehydratase (2-methyl-trans-aconitate forming): K788_0005068.
(3) 2-Methyl-trans-aconitate <=> (Z)-But-2-ene-1,2,3-tricarboxylate (R11264, EC 5.3.3.-). Catalysed by 2-methylaconitate isomerase: K788_0005069.
- Alternative to steps 2-3: 2-Methylcitrate <=> (Z)-But-2-ene-1,2,3-tricarboxylate. 2-Methylcitrate <=> (Z)-But-2-ene-1,2,3-tricarboxylate + H2O (R04424, EC 4.2.1.79). Catalysed by 2-methylcitrate dehydratase: K788_0000481, K788_0000944, K788_0004381.
(4) (Z)-But-2-ene-1,2,3-tricarboxylate <=> (2S,3R)-3-Hydroxybutane-1,2,3-tricarboxylate. (2S,3R)-3-Hydroxybutane-1,2,3-tricarboxylate <=> (Z)-But-2-ene-1,2,3-tricarboxylate + H2O (R04425, EC 4.2.1.99). Catalysed by aconitate hydratase 2 / 2-methylisocitrate dehydratase: K788_0006079; aconitate hydratase A / 2-methylisocitrate dehydratase: K788_0000943.
(5) (2S,3R)-3-Hydroxybutane-1,2,3-tricarboxylate <=> Succinate. (2S,3R)-3-Hydroxybutane-1,2,3-tricarboxylate <=> Pyruvate + Succinate (R00409, EC 4.1.3.30). Catalysed by isocitrate/methylisocitrate lyase: K788_0003142, K788_0003745; methylisocitrate lyase: K788_0000947, K788_0005066.
(6) Succinate <=> Fumarate. Reaction R02164 (K788_0000953, K788_0002052, K788_0000954, K788_0002053, K788_0000951, K788_0002050, K788_0000952, K788_0002051), as in step 8 of module M00009.
(7) Fumarate <=> (S)-Malate. Reaction R01082 (K788_0002226, K788_0001358, K788_0003436), as in step 9 of module M00009.
(8) (S)-Malate <=> Oxaloacetate. Reaction R00342 (K788_0000949), as in step 10 of module M00009.

Deoxyribonucleotide biosynthesis, ADP/GDP/CDP/UDP => dATP/dGTP/dCTP/dUTP (module M00053, complete in this genome):
(1) ADP <=> dADP. dADP + Thioredoxin disulfide + H2O <=> Thioredoxin + ADP (R02017, EC 1.17.4.1). Catalysed by ribonucleoside-diphosphate reductase alpha chain: K788_0003121, K788_0006852; ribonucleoside-diphosphate reductase beta chain: K788_0006855.
(2) dADP <=> dATP. ATP + dADP <=> ADP + dATP (R01137, EC 2.7.4.6). Catalysed by nucleoside-diphosphate kinase: K788_0007517.
(3) New starting compound: GDP <=> dGDP. dGDP + Thioredoxin disulfide + H2O <=> GDP + Thioredoxin (R02019, EC 1.17.4.1). Catalysed by ribonucleoside-diphosphate reductase alpha chain: K788_0003121, K788_0006852; ribonucleoside-diphosphate reductase beta chain: K788_0006855.
(4) dGDP <=> dGTP. ATP + dGDP <=> ADP + dGTP (R01857, EC 2.7.4.6). Catalysed by nucleoside-diphosphate kinase: K788_0007517.
(5) New starting compound: CDP <=> dCDP. dCDP + Thioredoxin disulfide + H2O <=> Thioredoxin + CDP (R02024, EC 1.17.4.1). Catalysed by ribonucleoside-diphosphate reductase alpha chain: K788_0003121, K788_0006852; ribonucleoside-diphosphate reductase beta chain: K788_0006855.
(6) dCDP <=> dCTP. ATP + dCDP <=> ADP + dCTP (R02326, EC 2.7.4.6). Catalysed by nucleoside-diphosphate kinase: K788_0007517.
(7) New starting compound: UDP <=> dUDP. dUDP + Thioredoxin disulfide + H2O <=> Thioredoxin + UDP (R02018, EC 1.17.4.1). Catalysed by ribonucleoside-diphosphate reductase alpha chain: K788_0003121, K788_0006852; ribonucleoside-diphosphate reductase beta chain: K788_0006855.
(8) dUDP <=> dUTP. ATP + dUDP <=> ADP + dUTP (R02331, EC 2.7.4.6). Catalysed by nucleoside-diphosphate kinase: K788_0007517.

NAD biosynthesis, aspartate => quinolinate => NAD (module M00115, complete in this genome):
(1) L-Aspartate <=> Iminoaspartate. L-Aspartate + Oxygen <=> Iminoaspartate + Hydrogen peroxide (R00481, EC 1.4.3.16). Catalysed by L-aspartate oxidase: K788_0005875. Alternatively: L-Aspartate + NAD+ <=> Iminoaspartate + NADH + H+ (R07410, EC 1.4.1.21). Catalysed by aspartate dehydrogenase: K788_0000827. Alternatively: L-Aspartate + NADP+ <=> Iminoaspartate + NADPH + H+ (R07407, EC 1.4.1.21). Catalysed by aspartate dehydrogenase: K788_0000827.
(2) Iminoaspartate <=> Quinolinate. Quinolinate + 2 H2O + Orthophosphate <=> Iminoaspartate + Glycerone phosphate (R04292, EC 2.5.1.72). Catalysed by quinolinate synthase: K788_0005877.
